Terpenoid backbone biosynthesis in Candidatus Arthromitus sp. SFB-rat-Yit
Subsystem of Path2Models BMID000000140526, a genome-scale metabolic model of Candidatus Arthromitus sp. SFB-rat-Yit. It holds 15 reactions and 18 genes.
The model assigns no subsystems; reactions are grouped by the KEGG pathway of their KEGG reaction, so a group may be only a fragment of its pathway. Arrows are two-way because the pipeline did not curate directions.

- H(+) + pyruvate + D-glyceraldehyde 3-phosphate <=> CO(2) + 1-deoxy-D-xylulose 5-phosphate(2-) in the intracellular. 1-Deoxy-D-xylulose-5-phosphate pyruvate-lyase (carboxylating) (EC 2.2.1.7), encoded by RATSFB_0401 or MetaCyc_GJV4_439_MONOMER. KEGG R05636.
- H(+) + NADPH + 1-deoxy-D-xylulose 5-phosphate(2-) <=> 2-C-methyl-D-erythritol 4-phosphate(2-) + NADP(+) in the intracellular. 1-Deoxy-D-xylulose-5-phosphate isomeroreductase (EC 1.1.1.267), encoded by RATSFB_0400 or MetaCyc_GJV4_438_MONOMER. KEGG R05688.
- H(+) + diphosphate(3-) + 4-CDP-2-C-methyl-D-erythritol(2-) <=> H(+) + 2-C-methyl-D-erythritol 4-phosphate(2-) + CTP(3-) in the intracellular. CTP: 2-C-Methyl-D-erythritol 4-phosphate cytidylyltransferase (EC 2.7.7.60), encoded by RATSFB_1245 or MetaCyc_GJV4_1291_MONOMER. KEGG R05633.
- Dimethylallyl diphosphate + H2O + NADP(+) <=> H(+) + NADPH + 1-hydroxy-2-methyl-2-(E)-butenyl 4-diphosphate in the intracellular. dimethyallyl diphosphate:NADP+ oxidoreductase (EC 1.17.1.2), encoded by RATSFB_0531 or MetaCyc_GJV4_569_MONOMER. KEGG R07219.
- H(+) + 2-C-methyl-D-erythritol 2,4-cyclic diphosphate(2-) + 2 reduced ferredoxin <=> 2 oxidized ferredoxin + H2O + 1-hydroxy-2-methyl-2-(E)-butenyl 4-diphosphate in the intracellular. (E)-4-hydroxy-3-methylbut-2-en-1-yl-diphosphate:oxidized ferredoxin oxidoreductase (hydrating) (EC 1.17.7.1), encoded by RATSFB_0607 or MetaCyc_GJV4_644_MONOMER. KEGG R08689.
- Dimethylallyl diphosphate + H2O + NAD(+) <=> H(+) + NADH(2-) + 1-hydroxy-2-methyl-2-(E)-butenyl 4-diphosphate in the intracellular. R08210 (EC 1.17.1.2), encoded by RATSFB_0531. KEGG R08210.
- H2O + NADP(+) + Isopentenyl diphosphate <=> H(+) + NADPH + 1-hydroxy-2-methyl-2-(E)-butenyl 4-diphosphate in the intracellular. isopentenyl-diphosphate:NAD(P)+ oxidoreductase (EC 1.17.1.2), encoded by RATSFB_0531 or MetaCyc_GJV4_569_MONOMER. KEGG R05884.
- H2O + NAD(+) + Isopentenyl diphosphate <=> H(+) + NADH(2-) + 1-hydroxy-2-methyl-2-(E)-butenyl 4-diphosphate in the intracellular. isopentenyl-diphosphate:NAD+ oxidoreductase (EC 1.17.1.2), encoded by RATSFB_0531. KEGG R08209.
- H(+) + 4-CDP-2-C-methyl-D-erythritol 2-phosphate + ADP <=> 4-CDP-2-C-methyl-D-erythritol(2-) + ATP in the intracellular. ATP:4-(Cytidine 5'-diphospho)-2-C-methyl-D-erythritol 2-phosphotransferase (EC 2.7.1.148), encoded by RATSFB_1121 or MetaCyc_GJV4_1168_MONOMER. KEGG R05634.
- 4-CDP-2-C-methyl-D-erythritol 2-phosphate <=> 2-C-methyl-D-erythritol 2,4-cyclic diphosphate(2-) + CMP in the intracellular. 2-Phospho-4-(cytidine 5'-diphospho)-2-C-methyl-D-erythritol CMP-lyase (cyclizing) (EC 4.6.1.12), encoded by RATSFB_0097 or MetaCyc_GJV4_111_MONOMER. KEGG R05637.
- Dimethylallyl diphosphate <=> Isopentenyl diphosphate in the intracellular. Isopentenyl-diphosphate delta3-delta2-isomerase (EC 5.3.3.2), no gene assigned. KEGG R01123.
- Dimethylallyl diphosphate + Isopentenyl diphosphate <=> Geranyl diphosphate + diphosphate(3-) in the intracellular. GPPSYN-RXN (EC 2.5.1.1, 2.5.1.10, 2.5.1.29), encoded by RATSFB_0551. KEGG R01658.
- Geranyl diphosphate + Isopentenyl diphosphate <=> diphosphate(3-) + Farnesyl diphosphate in the intracellular. Geranyl-diphosphate:isopentenyl-diphosphate geranyltrans-transferase (EC 2.5.1.1, 2.5.1.10, 2.5.1.29), encoded by RATSFB_0551 or MetaCyc_GJV4_588_MONOMER. KEGG R02003.
- Farnesyl diphosphate + 8 Isopentenyl diphosphate <=> 8 diphosphate(3-) + Undecaprenyl diphosphate in the intracellular. (2E,6E)-farnesyl-diphosphate:isopentenyl-diphosphate cistransferase (adding 8 isopentenyl units) (EC 2.5.1.31), encoded by RATSFB_0604 or MetaCyc_GJV4_641_MONOMER. KEGG R06447.
- Farnesyl diphosphate + Isopentenyl diphosphate <=> diphosphate(3-) + Geranylgeranyl diphosphate in the intracellular. trans,trans-Farnesyl-diphosphate:isopentenyl-diphosphate farnesyltranstransferase (EC 2.5.1.29), encoded by RATSFB_0551. KEGG R02061.